Pyrimidine synthesis in Bacillus cereus 172560W
Subsystem of AGORA2 Bacillus cereus 172560W, a genome-scale metabolic model of Bacillus cereus 172560W, version 2.01. It holds 21 reactions and 22 genes.

1. Carbamoyl-Phosphate Synthase (Glutamine-Hydrolysing) (CBPS), EC 6.3.5.5
   2 ATP + L-glutamine + H2O + Bicarbonate -> 2 ADP + Carbamoyl phosphate + L-glutamate + 2 H+ + phosphate  (cytosol)
   Genes: 526967.3.4074_4.peg or 526967.3.4075_1.peg

2. aspartate carbamoyltransferase (ASPCT), EC 2.1.3.2
   L-aspartate + Carbamoyl phosphate -> N-Carbamoyl-L-aspartate + H+ + phosphate  (cytosol)
   Genes: 526967.3.4072_5.peg

3. Dihydroorotase (DHORTS), EC 3.5.2.3
   (S)-dihydroorotate + H2O <-> N-Carbamoyl-L-aspartate + H+  (cytosol)
   Genes: 526967.3.4073_6.peg

4. CTP Synthase (Glutamine) (CTPS2), EC 6.3.4.2
   ATP + L-glutamine + H2O + UTP -> ADP + CTP + L-glutamate + 2 H+ + phosphate  (cytosol)
   Genes: 526967.3.5606_19.peg

5. Orotidine-5-phosphate pyrophosphate phosphoribosyltransferase (OROTPT), EC 2.4.2.10
   Orotate + 5-Phospho-alpha-D-ribose 1-diphosphate -> Orotidine 5-phosphate + Diphosphate  (cytosol)
   Genes: 526967.3.4079_13.peg

6. Orotidine-5-Phosphate Decarboxylase (OMPDC), EC 4.1.1.23
   H+ + Orotidine 5-phosphate -> CO2 + UMP  (cytosol)
   Genes: 526967.3.4078_14.peg

7. Uridine Kinase (ATP:Uridine) (URIK1), EC 2.7.1.213, 2.7.1.48
   ATP + Uridine -> ADP + H+ + UMP  (cytosol)
   Genes: BCERE0005_RS20475 or (WP_000537078.1 or BCERE0005_RS13545 or WP_000106122.1 or WP_001080553.1 or BCERE0005_RS14640 or BCERE0005_RS13235)

8. cytidine kinase (dCTP:Cytidine) (URIK10), EC 2.7.1.48
   Cytidine + dCTP -> CMP + dCDP + H+  (cytosol)
   Genes: BCERE0005_RS20475

9. cytidine kinase (dUTP:Cytidine) (URIK11), EC 2.7.1.48
   Cytidine + dUTP -> CMP + dUDP + H+  (cytosol)
   Genes: BCERE0005_RS20475

10. cytidine kinase (dATP:Cytidine) (URIK12), EC 2.7.1.48
   Cytidine + dATP -> CMP + dADP + H+  (cytosol)
   Genes: BCERE0005_RS20475

11. cytidine kinase (dGTP:Cytidine) (URIK13), EC 2.7.1.48
   Cytidine + dGTP -> CMP + dGDP + H+  (cytosol)
   Genes: BCERE0005_RS20475

12. cytidine kinase (dTTP:Cytidine) (URIK14), EC 2.7.1.48
   Cytidine + dTTP -> CMP + dTDP + H+  (cytosol)
   Genes: BCERE0005_RS20475

13. uridine kinase (GTP:Uridine) (URIK2), EC 2.7.1.48
   GTP + Uridine -> GDP + H+ + UMP  (cytosol)
   Genes: BCERE0005_RS20475 or (BCERE0005_RS14640 or WP_001080553.1 or BCERE0005_RS13235 or WP_000106122.1 or BCERE0005_RS13545 or WP_000537078.1)

14. uridine kinase (ITP:Uridine) (URIK3), EC 2.7.1.48
   ITP(3-) + Uridine -> H+ + IDP(3-) + UMP  (cytosol)
   Genes: BCERE0005_RS20475 or (WP_000106122.1 or BCERE0005_RS14640 or WP_001080553.1 or BCERE0005_RS13235 or WP_000537078.1 or BCERE0005_RS13545)

15. uridine kinase (UTP:Uridine) (URIK4), EC 2.7.1.48
   Uridine + UTP -> H+ + UDP + UMP  (cytosol)
   Genes: BCERE0005_RS20475

16. uridine kinase (dCTP:Uridine) (URIK5), EC 2.7.1.48
   dCTP + Uridine -> dCDP + H+ + UMP  (cytosol)
   Genes: BCERE0005_RS20475

17. uridine kinase (dUTP:Uridine) (URIK6), EC 2.7.1.48
   dUTP + Uridine -> dUDP + H+ + UMP  (cytosol)
   Genes: BCERE0005_RS20475

18. uridine kinase (dATP:Uridine) (URIK7), EC 2.7.1.48
   dATP + Uridine -> dADP + H+ + UMP  (cytosol)
   Genes: BCERE0005_RS20475

19. uridine kinase (dGTP:Uridine) (URIK8), EC 2.7.1.48
   dGTP + Uridine -> dGDP + H+ + UMP  (cytosol)
   Genes: BCERE0005_RS20475

20. uridine kinase (dTTP:Uridine) (URIK9), EC 2.7.1.48
   dTTP + Uridine -> dTDP + H+ + UMP  (cytosol)
   Genes: BCERE0005_RS20475

21. yUMP synthetase (YUMPS), EC 4.2.1.70
   alpha-D-Ribose 5-phosphate + uracil <-> H2O + Pseudouridine 5-phosphate  (cytosol)
   Genes: (BCERE0005_RS17960 and (BCERE0005_RS22335 or BCERE0005_RS02165 or BCERE0005_RS00675)) or (BCERE0005_RS21565 and BCERE0005_RS17545 and (BCERE0005_RS07050 or WP_000440556.1) and unknown genes

Genes: 526967.3.4072_5.peg, 526967.3.4074_4.peg, 526967.3.4075_1.peg, 526967.3.5606_19.peg, 526967.3.4073_6.peg, 526967.3.4078_14.peg, 526967.3.4079_13.peg, BCERE0005_RS20475, WP_000537078.1, BCERE0005_RS13545, WP_000106122.1, WP_001080553.1, BCERE0005_RS14640, BCERE0005_RS13235, BCERE0005_RS17960, BCERE0005_RS22335, BCERE0005_RS02165, BCERE0005_RS00675, BCERE0005_RS21565, BCERE0005_RS17545, BCERE0005_RS07050, WP_000440556.1